Cardiolipin Biosynthesis CL(18:4(6Z,9Z,12Z,15Z)/14:0/20:4(5Z,8Z,11Z,14Z)/20:5(5Z,8Z,11Z,14Z,17Z)) (SMP0218987)

Organism: Homo sapiens
Category: Metabolite Pathway / Metabolic

Reactions among these elements:
1. Dihydroxyacetone phosphate + NADH => Glycerol 3-phosphate + NAD; catalysed by Glycerol-3-phosphate dehydrogenase [NAD(+)], cytoplasmic (GPD1)
2. Stearidonoyl-CoA + Glycerol 3-phosphate => Coenzyme A + LysoPA(18:4(6Z,9Z,12Z,15Z)/0:0); catalysed by Glycerol-3-phosphate acyltransferase (GPAM)

Proteins:
Glycerol-3-phosphate dehydrogenase [NAD(+)], cytoplasmic (GPD1, P21695); 1-Acyl-sn-glycerol-3-phosphate acyltransferase epsilon (AGPAT5, Q9NUQ2); Phosphatidate cytidylyltransferase 2 (CDS2, O95674); CDP-diacylglycerol--glycerol-3-phosphate 3-phosphatidyltransferase, mitochondrial (PGS1, Q32NB8); Phosphatidylglycerophosphatase and protein-tyrosine phosphatase 1 (PTPMT1, Q8WUK0); Cardiolipin synthase (CRLS1, Q9UJA2); Glycerol-3-phosphate acyltransferase

Genes in the diagram:
GPAM

Metabolites:
CDP-DG(20:4(5Z,8Z,11Z,14Z)/20:5(5Z,8Z,11Z,14Z,17Z)); Coenzyme A; Cytidine monophosphate; Cytidine triphosphate; Dihydroxyacetone phosphate; Glycerol 3-phosphate; Hydrogen Ion; LysoPA(18:4(6Z,9Z,12Z,15Z)/0:0); NAD; NADH; PA(18:4(6Z,9Z,12Z,15Z)/14:0); PG(16:0/16:0); Phosphate; Pyrophosphate; Stearidonoyl-CoA; Tetradecanoyl-CoA ; Water

Description:
Cardiolipin (CL) is an important component of the inner mitochondrial membrane where it constitutes about 20% of the total lipid composition. It is essential for the optimal function of numerous enzymes that are involved in mitochondrial energy metabolism (Wikipedia). Cardiolipin biosynthesis occurs mainly in the mitochondria, but there also exists an alternative synthesis route for CDP-diacylglycerol that takes place in the endoplasmic reticulum. This second route may supplement this pathway. All membrane-localized enzymes are coloured dark green in the image. First, dihydroxyacetone phosphate (or glycerone phosphate) from glycolysis is used by the cytosolic enzyme glycerol-3-phosphate dehydrogenase [NAD(+)] to synthesize sn-glycerol 3-phosphate. Second, the mitochondrial outer membrane enzyme glycerol-3-phosphate acyltransferase esterifies an acyl-group to the sn-1 position of sn-glycerol 3-phosphate to form 1-acyl-sn-glycerol 3-phosphate (lysophosphatidic acid or LPA). Third, the enzyme 1-acyl-sn-glycerol-3-phosphate acyltransferase converts LPA into phosphatidic acid (PA or 1,2-diacyl-sn-glycerol 3-phosphate) by esterifying an acyl-group to the sn-2 position of the glycerol backbone. PA is then transferred to the inner mitochondrial membrane to continue cardiolipin synthesis. Fourth, magnesium-dependent phosphatidate cytidylyltransferase catalyzes the conversion of PA into CDP-diacylglycerol. Fifth, CDP-diacylglycerol--glycerol-3-phosphate 3-phosphatidyltransferase synthesizes phosphatidylglycerophosphate (PGP). Sixth, phosphatidylglycerophosphatase and protein-tyrosine phosphatase dephosphorylates PGP to form phosphatidylglycerol (PG). Last, cardiolipin synthase catalyzes the synthesis of cardiolipin by transferring a phosphatidyl group from a second CDP-diacylglycerol to PG. It requires a divalent metal cation cofactor.

References:
PMID 16678169, PMID 21173190, PMID 22409430, PMID 16460752, PMID 24549054, PMID 7772607, PMID 14702039, PMID 17974005